Metabolism of xenobiotics by cytochrome P450 in an organism or community that the file does not name
Subsystem of 166488Maize_C4GEM_vs1.0 (rtsantos3/RiceMM), a genome-scale metabolic model of an organism or community that the file does not name. It holds 19 reactions.
The model file names no subsystems; reactions are grouped by the subsystem or pathway that their identifiers have in BiGG, VMH, KEGG or MetaCyc, so a group may be only a fragment of its pathway.

- (1R,2S)-Naphthalene 1,2-oxide + Glutathione -> (1R)-Hydroxy-(2R)-glutathionyl-1,2-dihydronaphthalene in the cytosol . glutathione S-transferase, putative, no gene assigned.
- (1S,2R)-Naphthalene 1,2-oxide + Glutathione -> (1R)-Glutathionyl-(2R)-hydroxy-1,2-dihydronaphthalene in the cytosol . glutathione S-transferase, putative, no gene assigned.
- (1S,2R)-Naphthalene 1,2-oxide + Glutathione -> (1S)-Hydroxy-(2S)-glutathionyl-1,2-dihydronaphthalene in the cytosol . glutathione S-transferase, putative, no gene assigned.
- 1-Nitronaphthalene-7,8-oxide + Glutathione -> 1-Nitro-7-hydroxy-8-glutathionyl-7,8-dihydronaphthalene in the cytosol . glutathione S-transferase, putative, no gene assigned.
- 1-Nitronaphthalene-7,8-oxide + Glutathione -> 1-Nitro-7-glutathionyl-8-hydroxy-7,8-dihydronaphthalene in the cytosol . glutathione S-transferase, putative, no gene assigned.
- 1-Nitronaphthalene-5,6-oxide + Glutathione -> 1-Nitro-5-hydroxy-6-glutathionyl-5,6-dihydronaphthalene in the cytosol . glutathione S-transferase, putative, no gene assigned.
- 1-Nitronaphthalene-5,6-oxide + Glutathione -> 1-Nitro-5-glutathionyl-6-hydroxy-5,6-dihydronaphthalene in the cytosol . glutathione S-transferase, putative, no gene assigned.
- Bromobenzene-3,4-oxide + Glutathione -> 3,4-Dihydro-3-hydroxy-4-S-glutathionyl bromobenzene in the cytosol . glutathione S-transferase, putative, no gene assigned.
- Bromobenzene-2,3-oxide + Glutathione -> 2,3-Dihydro-2-S-glutathionyl-3-hydroxy bromobenzene in the cytosol . glutathione S-transferase, putative, no gene assigned.
- Benzo[a]pyrene-4,5-oxide + Glutathione -> 4,5-Dihydro-4-hydroxy-5-S-glutathionyl-benzo[a]pyrene in the cytosol . glutathione S-transferase, putative, no gene assigned.
- Benzo[a]pyrene-7,8-diol + Glutathione -> 7,8-Dihydro-7-hydroxy-8-S-glutathionyl-benzo[a]pyrene + H2O_c in the cytosol . glutathione S-transferase, putative, no gene assigned.
- 2,2-Dichloroacetaldehyde + Glutathione -> S-(2,2-Dichloro-1-hydroxy)ethyl glutathione in the cytosol . glutathione S-transferase, putative, no gene assigned.
- 1,1-Dichloroethylene epoxide + Glutathione -> 2-(S-Glutathionyl)acetyl chloride + HCl in the cytosol . glutathione S-transferase, putative, no gene assigned.
- 2-(S-Glutathionyl)acetyl chloride + Glutathione -> 2-(S-Glutathionyl)acetyl glutathione + HCl in the cytosol . glutathione S-transferase, putative, no gene assigned.
- Chloroacetyl chloride + Glutathione -> S-(2-Chloroacetyl)glutathione + HCl in the cytosol . glutathione S-transferase, putative, no gene assigned.
- Trichloroethene + Glutathione -> S-(1,2-Dichlorovinyl)glutathione + HCl in the cytosol . glutathione S-transferase, putative, no gene assigned.
- Chloral hydrate + NADH + H+_c -> Trichloroethanol + NAD+ + H2O_c in the cytosol . alcohol dehydrogenase, putative, no gene assigned.
- 1,2-Dibromoethane + Glutathione -> Glutathione episulfonium ion + 2 Hydrobromic acid in the cytosol . glutathione S-transferase, putative, no gene assigned.
- 2-Bromoacetaldehyde + Glutathione -> S-(Formylmethyl)glutathione + Hydrobromic acid in the cytosol . glutathione S-transferase, putative, no gene assigned.